Cysteine and methionine metabolism in Kluyveromyces marxianus
Subsystem of The Consensus Genome-Scale Metabolic Model of Kluyveromyces marxianus (LabFisUFV/KmarxianusEthanol), a genome-scale metabolic model of Kluyveromyces marxianus. It holds 36 reactions and 27 genes.

1. O-Succinyl-L-homoserine succinate-lyase (deaminating; 2-oxobutanoate-forming), EC 2.5.1.48
   H2O + O-succinyl-L-homoserine <=> 2-oxobutanoate + ammonium + H+ + succinate  (cytoplasm)
   Genes: KLMA_80406 or STR2 [KLMA_40510]

2. acetyl-CoA:L-serine O-acetyltransferase, EC 2.3.1.30
   acetyl-CoA + L-serine => CoA + O-acetyl-L-serine  (cytoplasm)

3. O3-acetyl-L-serine:hydrogen-sulfide 2-amino-2-carboxyethyltransferase;, EC 2.5.1.47, 2.5.1.65
   hydrogen sulfide + O-acetyl-L-serine => acetate + L-cysteine  (cytoplasm)
   Genes: KLMA_40047 or MET17 [KLMA_10677] or cysB [KLMA_50076]

4. L-Cysteine hydrogen-sulfide-lyase (deaminating; pyruvate-forming), EC 4.4.1.1, 4.4.1.8
   H2O + L-cysteine <=> ammonium + H+ + hydrogen sulfide + pyruvate  (cytoplasm)
   Genes: CYS3 [KLMA_20354] or KLMA_80406 or STR3 [KLMA_30325]

5. O-acetyl-L-homoserine:hydrogen sulfide S-(3-amino-3-carboxypropyl)transferase;, EC 2.5.1.49
   hydrogen sulfide + O-acetyl-L-homoserine => acetate + L-homocysteine  (cytoplasm)
   Genes: MET17 [KLMA_10677]

6. S-Adenosyl-L-methionine:L-homocysteine S-methyltransferase, EC 2.1.1.10
   L-homocysteine + S-adenosyl-L-methionine => H+ + L-methionine + S-adenosyl-L-homocysteine  (cytoplasm)
   Genes: SAM4 [KLMA_80050]

7. ATP:L-methionine S-adenosyltransferase, EC 2.5.1.6
   ATP + H2O + L-methionine => diphosphate + phosphate + S-adenosyl-L-methionine  (cytoplasm)
   Genes: SAM2 [KLMA_10079]

8. S-adenosyl-L-methionine carboxy-lyase [(5-deoxy-5-adenosyl)(3-aminopropyl)methylsulfonium-forming], EC 4.1.1.50
   H+ + S-adenosyl-L-methionine => CO2 + S-adenosylmethioninamine  (cytoplasm)
   Genes: SPE2 [KLMA_30557]

9. S-adenosylmethioninamine:putrescine 3-aminopropyltransferase, EC 2.5.1.16
   putrescine + S-adenosylmethioninamine => 5-S-methyl-5-thioadenosine + H+ + spermidine  (cytoplasm)
   Genes: SPE3 [KLMA_80294] or SPE4 [KLMA_50519]

10. S-methyl-5'-thioadenosine:phosphate S-methyl-5-thio-alpha-D-ribosyl-transferase, EC 2.4.2.28
   5-S-methyl-5-thioadenosine + phosphate => adenine + S-methyl-5-thio-alpha-D-ribose 1-phosphate  (cytoplasm)
   Genes: MEU1 [KLMA_30225]

11. 5-Methylthio-5-deoxy-D-ribose-1-phosphate ketol-isomerase, EC 5.3.1.23
   S-methyl-5-thio-alpha-D-ribose 1-phosphate <=> S-methyl-5-thio-D-ribulose 1-phosphate  (cytoplasm)
   Genes: MRI1 [KLMA_50452]

12. S-Methyl-5-thio-D-ribulose-1-phosphate hydro-lyase, EC 4.2.1.109
   S-methyl-5-thio-D-ribulose 1-phosphate <=> 5-(methylsulfanyl)-2,3-dioxopentyl phosphate + H2O  (cytoplasm)
   Genes: MDE1 [KLMA_60082]

13. 5-(methylsulfanyl)-2,3-dioxopentyl phosphate[c]<=>2-hydroxy-3-keto-5-methylthiopentenyl-1-phosphate[c], EC 3.1.3.77
   5-(methylsulfanyl)-2,3-dioxopentyl phosphate <=> 2-hydroxy-3-keto-5-methylthiopentenyl-1-phosphate  (cytoplasm)
   Genes: UTR4 [KLMA_10705]

14. 2-hydroxy-5-(methylthio)-3-oxopent-1-enyl phosphate phosphohydrolase, EC 3.1.3.77
   2-hydroxy-3-keto-5-methylthiopentenyl-1-phosphate + H2O <=> 1,2-dihydroxy-5-(methylthio)pent-1-en-3-one + phosphate  (cytoplasm)
   Genes: UTR4 [KLMA_10705]

15. 1,2-dihydroxy-5-(methylthio)pent-1-en-3-one:oxygen oxidoreductase (formate- and CO-forming), EC 1.13.11.53
   1,2-dihydroxy-5-(methylthio)pent-1-en-3-one + oxygen <=> 3-(methylthio)propionic acid + CO + formate + 2 H+  (cytoplasm)
   Genes: ADI1 [KLMA_50412]

16. 1,2-dihydroxy-5-(methylthio)pent-1-en-3-one:oxygen oxidoreductase (formate-forming), EC 1.13.11.54
   1,2-dihydroxy-5-(methylthio)pent-1-en-3-one + oxygen <=> 4-methylthio-2-oxobutanoate + formate + 2 H+  (cytoplasm)
   Genes: ADI1 [KLMA_50412]

17. 4-methylthio-2-oxobutanoate[c]+L-glutamate[c]<=>2-oxoglutarate[c]+L-methionine[c], EC 2.6.1.5, 2.6.1.57
   4-methylthio-2-oxobutanoate + L-glutamate <=> 2-oxoglutarate + L-methionine  (cytoplasm)
   Genes: AAT1 [KLMA_20153] or AAT2 [KLMA_40083]

18. L-Cysteine:2-oxoglutarate aminotransferase, EC 2.6.1.1, 2.6.1.3
   2-oxoglutarate + L-cysteine <=> L-glutamate + mercaptopyruvate  (cytoplasm)
   Genes: AAT1 [KLMA_20153] or AAT2 [KLMA_40083]

19. L-cysteate:2-oxoglutarate aminotransferase, EC 2.6.1.1
   2-oxoglutarate + L-cysteate <=> 3-sulfopyruvate + L-glutamate  (cytoplasm)
   Genes: AAT1 [KLMA_20153] or AAT2 [KLMA_40083]

20. 3-Mercaptopyruvate:cyanide sulfurtransferase, EC 2.8.1.2
   mercaptopyruvate + sulphite => H+ + pyruvate + thiosulfate  (cytoplasm)
   Genes: TUM1 [KLMA_30449]

21. O3-Acetyl-L-serine acetate-lyase (adding hydrogen sulfide), EC 2.5.1.47, 2.5.1.48
   H+ + O-acetyl-L-serine + thiosulfate => acetate + S-sulfo-L-cysteine  (cytoplasm)
   Genes: STR2 [KLMA_40510]

22. O3-acetyl-L-serine:thiosulfate 2-amino-2-carboxyethyltransferase (reducing, L-cysteine-forming);, EC 2.5.1.47, 2.5.1.49
   O-acetyl-L-serine + thiosulfate + TRX1 => acetate + L-cysteine + sulphite + TRX1 disulphide  (cytoplasm)
   Genes: KLMA_40047 or MET17 [KLMA_10677] or cysB [KLMA_50076]

23. L-cysteine:2-oxoglutarate aminotransferase, EC 2.6.1.1
   2-oxoglutarate + L-cysteine <=> DL-glutamate + mercaptopyruvate  (cytoplasm)
   Genes: AAT1 [KLMA_20153] or AAT2 [KLMA_40083]

24. O-Succinyl-L-homoserine succinate-lyase (adding cysteine), EC 2.5.1.48
   L-cysteine + O-succinyl-L-homoserine => H+ + L-cystathionine + succinate  (cytoplasm)
   Genes: STR2 [KLMA_40510]

25. L-cystathionine L-homocysteine-lyase (deaminating; pyruvate-forming), EC 4.4.1.8
   H2O + L-cystathionine => ammonium + L-homocysteine + pyruvate  (cytoplasm)
   Genes: STR3 [KLMA_30325]

26. 5-Methyltetrahydrofolate:L-homocysteine S-methyltransferase, EC 2.1.1.13
   5-methyltetrahydrofolate + 2 H+ + L-homocysteine => L-methionine + THF  (cytoplasm)
   Genes: MET6 [KLMA_80348]

27. L-methionine:oxidized-thioredoxin S-oxidoreductase, EC 1.8.4.13, 1.8.4.14
   H2O + L-methionine + TRX1 disulphide <=> L-methionine S-oxide + TRX1  (cytoplasm)
   Genes: KLMA_40301

28. 5-Methyltetrahydropteroyltri-L-glutamate:L-homocysteine S-methyltransferase, EC 2.1.1.14
   5-methyltetrahydropteroyltri-L-glutamic acid + L-homocysteine => L-methionine + tetrahydropteroyltri-L-glutamic acid  (cytoplasm)
   Genes: MET6 [KLMA_80348]

29. 3-sulfino-L-alanine:2-oxoglutarate aminotransferase, EC 2.6.1.1
   2-oxoglutarate + 3-sulfino-L-alanine => 3-sulfinylpyruvate + L-glutamate  (cytoplasm)
   Genes: AAT1 [KLMA_20153] or AAT2 [KLMA_40083]

30. 5-(methylthio)-2,3-dioxopentyl-phosphate phosphohydrolase (isomerizing), EC 3.1.3.77
   5-(methylsulfanyl)-2,3-dioxopentyl phosphate + H2O <=> 1,2-dihydroxy-5-(methylthio)pent-1-en-3-one + phosphate  (cytoplasm)
   Genes: UTR4 [KLMA_10705]

31. S-adenosylmethioninamine:spermidine 3-aminopropyltransferase, EC 2.5.1.16, 2.5.1.22
   S-adenosylmethioninamine + spermidine => 5-S-methyl-5-thioadenosine + H+ + spermine  (cytoplasm)
   Genes: SPE3 [KLMA_80294] or SPE4 [KLMA_50519]

32. S-Adenosyl-L-homocysteine hydrolase, EC 3.3.1.1
   H2O + S-adenosyl-L-homocysteine => adenosine + L-homocysteine  (cytoplasm)
   Genes: SAH1 [KLMA_30687]

33. O4-succinyl-L-homoserine:hydrogen sulfide S-(3-amino-3-carboxypropyl)transferase;, EC 2.5.1.48, 2.5.1.-
   hydrogen sulfide + O-succinyl-L-homoserine => L-homocysteine + succinate  (cytoplasm)
   Genes: STR2 [KLMA_40510]

34. Acetyl-CoA:L-homoserine O-acetyltransferase, EC 2.3.1.31
   acetyl-CoA + L-homoserine => CoA + O-acetyl-L-homoserine  (cytoplasm)
   Genes: MET2 [KLMA_10090] or cys2 [KLMA_40238]

35. L-Cystine L-Cysteine-lyase (deaminating), EC 4.4.1.1, 4.4.1.8
   H2O + L-cystine => ammonium + pyruvate + thiocysteine  (cytoplasm)
   Genes: CYS3 [KLMA_20354] or KLMA_80406 or STR3 [KLMA_30325]

36. L-serine[c]<=>dehydroalanine[c]+H2O[c]
   L-serine <=> dehydroalanine + H2O  (cytoplasm)
   Genes: CHA1 [KLMA_10018] or SDL1 [KLMA_20637]

Genes: TUM1, KLMA_80406, STR2, SAM2, SPE2, SAH1, SAM4, CYS3, STR3, AAT1, AAT2, KLMA_40047, MET17, cysB, MET6, MEU1, MET2, cys2, SPE3, SPE4, KLMA_40301, MRI1, ADI1, MDE1, UTR4, CHA1, SDL1